Glyoxylate and dicarboxylate metabolism in an organism or community that the file does not name
Subsystem of BIN_15_SEED_model (celawson87/reverseEcology), a genome-scale metabolic model of an organism or community that the file does not name. It holds 3 reactions and 3 genes.
The model file names no subsystems; reactions are grouped by the subsystem or pathway that their identifiers have in BiGG, VMH, KEGG or MetaCyc, so a group may be only a fragment of its pathway.

reaction | equation | compartment | EC | gene rule | PMID
rxn00371_c0: Formate:NAD+ oxidoreductase | NAD + Formate => CO2 + NADH | cytosol_0 | 1.2.1.2 | kb|g.261670.CDS.1087 | -
rxn01280_c0: Glycerate NAD oxidoreductase | NAD + Glycerate <=> Tartronate semialdehyde + H+ + NADH | cytosol_0 | 1.1.1.60 | kb|g.261670.CDS.1484 or kb|g.261670.CDS.1485 | -
rxn01281_c0: Glycerate NADP oxidoreductase | NADP + Glycerate <=> Tartronate semialdehyde + H+ + NADPH | cytosol_0 | 1.1.1.60 | kb|g.261670.CDS.1484 or kb|g.261670.CDS.1485 | -